Porphyrin and chlorophyll metabolism in Lactobacillus johnsonii
Subsystem of Lactobacillus johnsonii strain UMNLJ94 (Tjmoutinho/Lactobacillus), a genome-scale metabolic model of Lactobacillus johnsonii. It holds 15 reactions and 2 genes.
The model file names no subsystems; reactions are grouped by the subsystem or pathway that their identifiers have in BiGG, VMH, KEGG or MetaCyc, so a group may be only a fragment of its pathway.

1. L-Glutamate:tRNA(Glu) ligase (AMP-forming) (rxn06937_c), EC 6.1.1.17, 6.1.1.24
   ATP + L-Glutamate + tRNA-Glu => PPi + AMP + H+ + L-Glutamyl-tRNA-Glu  (cytosol)
   Genes: 33959_._347_._peg_._750

2. ATP:cobinamide Cobeta-adenosyltransferase (rxn05029_c), EC 2.5.1.17
   ATP + H+ + Cobinamide => Triphosphate + Adenosyl cobinamide  (cytosol)

3. Adenosyl cobinamide kinase (rxn03536_c), EC 2.7.1.156
   ATP + Adenosyl cobinamide => ADP + H+ + Adenosyl cobinamide phosphate  (cytosol)

4. Adenosyl cobinamide phosphate guanyltransferase (rxn03537_c), EC 2.7.7.62
   GTP + Adenosyl cobinamide phosphate => PPi + H+ + Adenosylcobinamide-GDP  (cytosol)

5. Adenosylcobalamin 5'-phosphate synthase (rxn03538_c), EC 2.7.8.26
   alpha-Ribazole + Adenosylcobinamide-GDP => H+ + GMP + Calomide  (cytosol)

6. Fe(II):oxygen oxidoreductase (rxn00056_c), EC 1.16.3.1
   2 H2O + 4 fe3 => O2 + 4 H+ + 4 Fe2+  (cytosol)

7. S-Adenosyl-L-methionine:uroporphyrin-III C-methyltransferase (rxn02056_c), EC 4.99.1.4
   Sirohydrochlorin + Fe2+ => 2 H+ + Siroheme  (cytosol)

8. Nicotinate-nucleotide:dimethylbenzimidazole phospho-D-ribosyltransferase (rxn02897_c), EC 2.4.2.21
   Nicotinate ribonucleotide + Dimethylbenzimidazole => H+ + Niacin + alpha-Ribazole 5'-phosphate  (cytosol)

9. alpha-ribazole 5-phosphate phosphatase (rxn03150_c), EC 3.1.3.73
   H2O + alpha-Ribazole 5'-phosphate => Phosphate + alpha-Ribazole  (cytosol)
   Genes: 33959_._347_._peg_._1294

10. protoheme ferro-lyase (protoporphyrin-forming) (rxn00224_c), EC 4.99.1.1
   Heme + 2 H+ => Protoporphyrin + Fe2+  (cytosol)

11. Protoporphyrinogen-IX:oxygen oxidoreductase (rxn02304_c), EC 1.3.3.4
   6 H2O + 2 Protoporphyrin => 3 O2 + 2 ProtoporphyrinogenIX  (cytosol)

12. Coproporphyrinogen:oxygen oxidoreductase(decarboxylating) (rxn02303_c), EC 1.3.3.3
   2 H2O + 2 CO2 + ProtoporphyrinogenIX => O2 + 2 H+ + CoproporphyrinogenIII  (cytosol)

13. Uroporphyrinogen-III carboxy-lyase (rxn02288_c), EC 4.1.1.37
   4 CO2 + CoproporphyrinogenIII => 4 H+ + UroporphyrinogenIII  (cytosol)

14. S-Adenosyl-L-methionine:uroporphyrin-III C-methyltransferase (rxn02287_c), EC 2.1.1.107
   2 S-Adenosyl-L-methionine + UroporphyrinogenIII => 2 S-Adenosyl-homocysteine + H+ + Precorrin 2  (cytosol)

15. S-Adenosyl-L-methionine:uroporphyrin-III C-methyltransferase (rxn02774_c), EC 1.3.1.76
   NAD + Precorrin 2 => NADH + 2 H+ + Sirohydrochlorin  (cytosol)

Genes: 33959_._347_._peg_._750, 33959_._347_._peg_._1294